Gut microbiome atlas model msp_0216: Pentose and glucuronate interconversions
Organism: Odoribacter laneus (metagenomic species pangenome msp_0216)
16 reactions.
The model file names no subsystems; reactions are grouped by the subsystem or pathway that their identifiers have in BiGG, VMH, KEGG or MetaCyc, so a group may be only a fragment of its pathway.

- H2O + NADP + 2,5-Dioxopentanoate → NADPH + 2-Oxoglutarate + 2 H+ in the cytosol. 2,5-dioxopentanoate:NADP+ 5-oxidoreductase (EC 1.2.1.26), no gene assigned.
- UTP + Glucose-1-phosphate ⇌ PPi + UDP-glucose in the cytosol. UTP:alpha-D-glucose-1-phosphate uridylyltransferase (EC 2.7.7.9), no gene assigned.
- H2O + 2 NAD + UDP-glucose → 2 NADH + 3 H+ + UDPglucuronate in the cytosol. UDPglucose:NAD+ oxidoreductase (EC 1.1.1.22), no gene assigned.
- NADP + Xylose ⇌ NADPH + H+ + D-Xylonolactone in the cytosol. D-xylose:NADP+ 1-oxidoreductase (EC 1.1.1.179), no gene assigned.
- ATP + D-Ribulose → ADP + D-Ribulose5-phosphate in the cytosol. ATP:D-ribulose 5-phosphotransferase (EC 2.7.1.16, 2.7.1.47), no gene assigned.
- D-Altronate → H2O + 2-keto-3-deoxygluconate in the cytosol. D-Altronate hydro-lyase (EC 4.2.1.7), no gene assigned.
- ATP + D-Lyxulose → ADP + D-Xylulose5-phosphate in the cytosol. ATP:D-xylulose 5-phosphotransferase (EC 2.7.1.17), no gene assigned.
- NADH + H+ + L-Arabinose → NAD + L-Lyxitol in the cytosol. L-Arabitol:NAD+ 1-oxidoreductase (EC 1.1.1.21), no gene assigned.
- NADPH + H+ + L-Arabinose → NADP + L-Lyxitol in the cytosol. L-Arabitol:NADP+ 1-oxidoreductase (EC 1.1.1.21), no gene assigned.
- NADPH + H+ + L-Lyxulose → NADP + Xylitol in the cytosol. Xylitol:NADP+ 4-oxidoreductase (L-xylulose-forming) (EC 1.1.1.10), no gene assigned.
- ATP + L-Ribulose → ADP + L-ribulose-5-phosphate in the cytosol. ATP:L-ribulose 5-phosphotransferase (EC 2.7.1.16), no gene assigned.
- 5-Dehydro-4-deoxy-D-glucuronate ⇌ 2,5-Diketo-3-deoxy-D-gluconate in the cytosol. 5-Dehydro-4-deoxy-D-glucuronate ketol-isomerase (EC 5.3.1.17), no gene assigned.
- NADH + H+ + 2,5-Diketo-3-deoxy-D-gluconate → NAD + 2-keto-3-deoxygluconate in the cytosol. 2-Dehydro-3-deoxy-D-gluconate:NAD+ 5-oxidoreductase (EC 1.1.1.125, 1.1.1.127), no gene assigned.
- D-Mannonate → H2O + 2-keto-3-deoxygluconate in the cytosol. D-mannonate hydro-lyase (EC 4.2.1.8), no gene assigned.
- H2O + Glucuronide → Alcohol + Glucuronate in the cytosol. beta-D-Glucuronoside glucuronosohydrolase (EC 3.2.1.31), no gene assigned.
- Glucuronate ⇌ D-Fructuronate in the cytosol. D-Glucuronate ketol-isomerase (EC 5.3.1.12), no gene assigned.